Inorganic Ion Transport and Metabolism in Scardovia inopinata JCM 12537
Subsystem of KBase model GCF_001042695.1, a genome-scale metabolic model of Scardovia inopinata JCM 12537. It holds 6 reactions and 10 genes.
The model file names no subsystems; reactions are grouped by the subsystem or pathway that their identifiers have in BiGG, VMH, KEGG or MetaCyc, so a group may be only a fragment of its pathway.

1. Cadmium-translocating P-type ATPase, EC 3.6.3.3, 3.6.3.46, 3.A.3.-.-
   H2O [cytosol] + ATP [cytosol] + Cd2+ [cytosol] => ADP [cytosol] + Phosphate [cytosol] + H+ [cytosol] + Cd2+ [extracellular space]
   Genes: SCIP_RS01690 and SCIP_RS00745 and SCIP_RS07630

2. phosphate-transporting ATPase, EC 3.6.3.27, 3.A.1.7.-, 7.3.2.1
   H2O [cytosol] + ATP [cytosol] + Phosphate [extracellular space] <=> ADP [cytosol] + 2 Phosphate [cytosol] + H+ [cytosol]
   Genes: SCIP_RS05700 and SCIP_RS05705 and SCIP_RS05695 and SCIP_RS05710

3. zinc transport via ABC system, EC 3.A.1.15.-, 7.2.2.s
   H2O [cytosol] + ATP [cytosol] + Zn2+ [extracellular space] => ADP [cytosol] + Phosphate [cytosol] + Zn2+ [cytosol] + H+ [cytosol]
   Genes: SCIP_RS02730 and SCIP_RS02740 and SCIP_RS02735

4. ATP phosphohydrolase (ferric-ion-transporting), EC 3.6.3.30, 7.2.2.e
   H2O [cytosol] + ATP [cytosol] + fe3 [extracellular space] => ADP [cytosol] + Phosphate [cytosol] + H+ [cytosol] + fe3 [cytosol]

5. Mercury (Hg+2) ABC transporter
   H2O [cytosol] + ATP [cytosol] + Hg2+ [cytosol] => ADP [cytosol] + Phosphate [cytosol] + H+ [cytosol] + Hg2+ [extracellular space]
   Genes: SCIP_RS01690 and SCIP_RS07630 and SCIP_RS00745

6. Hydrogen sulfide oxidation
   Sulfate + H+ => 2 O2 + H2S  (cytosol)